modelSCE_Amylase (edkerk/pcSecYeastSpecies): Exchange and demand reactions (part 1 of 4)
Organism: Saccharomyces cerevisiae S288C
6716 reactions.

Boundary reactions, extracellular, leaves the system: (1->3)-beta-D-glucan; (R)-carnitine; (R)-lactate; (R)-mevalonate; (R,R)-2,3-butanediol; (S)-3-methyl-2-oxopentanoate; (S)-lactate; (S)-malate; 1-(sn-glycero-3-phospho)-1D-myo-inositol; 1-acylglycerophosphocholine; 2'-deoxyadenosine; 2'-deoxyguanosine; 2'-deoxyinosine; 2'-deoxyuridine; 2-isopropylmalate; 2-methylbutanal; 2-methylbutanol; 2-methylbutyl acetate; 2-oxoglutarate; 2-phenylethanol; 3-methylbutanal; 5-aminolevulinate; 5-formyltetrahydrofolic acid; 7,8-diaminononanoate; 8-amino-7-oxononanoate; 9H-xanthine; adenine; adenosine 3',5'-bismonophosphate; adenosine; allantoate; allantoin; trehalose; alpha-D-glucosamine 6-phosphate; carbon dioxide; choline; citrate; cytidine; cytosine; D-arabinose; D-fructose; D-galactose; D-galacturonate; D-glucitol; D-mannose; D-ribose; D-xylose; decanoate; deoxycytidine; dTTP; episterol; ergosterol; ethanol; ethanolamine; ethyl acetate; fecosterol; FMN; formate; fumarate; gamma-aminobutyrate; glutathione disulfide; glutathione; glycerol; L-glycine; glycolaldehyde; glyoxylate; guanine; guanosine; hexadecanal; hypoxanthine; indol-3-ylacetaldehyde; inosine; isoamyl acetate; isoamylol; isobutanol; isobutyl acetate; isobutyraldehyde; L-alanine; L-arabinitol; L-arabinose; L-arginine; L-asparagine; L-aspartate; L-cysteine; L-glucitol; L-glutamate; L-glutamine; L-histidine; L-homoserine; L-isoleucine; L-leucine; L-lysine; L-methionine; L-phenylalanine; L-proline; L-serine; L-sorbose; L-threonine; L-tryptophan; L-tyrosine; L-valine; lanosterol; laurate; maltose; N,N'-diformyldityrosine; NMN; octanoate; ornithine; oxaloacetate; palmitate; palmitoleate; pectin; phenethyl acetate; phenylacetaldehyde; putrescine; S-adenosyl-L-methionine; S-methyl-L-methionine; sn-glycero-3-phosphocholine; spermidine; spermine; stearate; succinate; sucrose; sulphite; taurine; TDP; TMP; thymidine; tryptophol; uracil; urea; uridine; xanthosine; xylitol; zymosterol; 14-demethyllanosterol; ergosta-5,7,22,24(28)-tetraen-3beta-ol; butyrate; hexanoate; oleate; myristate; raffinose; melibiose; cysteamine; methanol; Ala-Gly; 3-oxalomalate(3-); 6-O-alpha-D-glucopyranosyl-D-fructofuranose; 5-dehydro-D-gluconate; D-tagatose; turanose.
Boundary reactions, extracellular, leaves the system: D-glucose 6-phosphate; alpha-maltotriose; D-glucose 1-phosphate; methyl alpha-D-glucopyranoside; D-Glucosamine; glycerone; Ala-Gln; Ala-Leu; Gly-Gln; Ala-His; Gly-Asn; Ala-Glu; Gly-Met; Ala-Asp; Gly-Glu; Ala-Thr; Met-Ala; L-citrulline; 2-aminobutanoate; choline phosphate; glycerol 1-phosphate; 2-phospho-D-glyceric acid; GMP; 3-phospho-serine; O-phosphonatooxy-D-serine(2-); diphosphate; triphosphate; phosphoenolpyruvate; N(omega)-phospho-L-arginine; carbamoyl phosphate; O-phosphoethanolamine; cysteamine S-phosphate; guanosine 2'-monophosphate; glycerol 2-phosphate(2-); 3'-GMP; 2-phosphoglycolate; 6-phospho-D-gluconate; D-mannose 6-phosphate; 2',3'-cyclic GMP; O(4)-phospho-L-tyrosine; O-phospho-L-threonine; 3-phosphonato-D-glycerate(3-); adenosine 2'-phosphate; 3'-AMP; 2',3'-cyclic AMP; D-mannose 1-phosphate; AMP; N(alpha)-acetyl-L-methionine; L-Methionine S-oxide; 3-sulfino-L-alanine; N-acetyl-L-cysteine; L-cysteate; 2-hydroxyethane-1-sulfonate; acetoacetate; N-acetyl-L-glutamate; UMP; CMP; thymidine 5'-monophosphate; thymidine 3'-monophosphate; cytidine 2'-phosphate; uridine 2'-phosphate; 3'-UMP; 2',3'-cyclic CMP; 2',3'-cyclic UMP; Amylase_folding.
Boundary reactions, extracellular, both ways: (R)-pantothenate; 4-aminobenzoate; ammonium; biotin; D-glucose; folate; H+; iron(2+); myo-inositol; nicotinate; oxygen; phosphate; potassium; pyridoxine; riboflavin; sodium; sulphate; thiamine; H2O; chloride; Cu2(+); Mn(2+); Zn(2+); Mg(2+); Ca(2+).
Boundary reactions, extracellular, closed by default: acetaldehyde; acetate; bicarbonate; pyruvate.
Boundary reactions, cytoplasm, leaves the system: biomass; 5''-deoxyadenosine; r_0001_1_complex; r_0001_2_complex; r_0001_3_complex; r_0001_4_complex; r_0002_1_complex; r_0002_2_complex; r_0003_fwd_complex; r_0003_rvs_complex; r_0004_1_complex; r_0004_2_complex; r_0005_1_complex; r_0005_2_complex; r_0005_3_complex; r_0006_1_complex; r_0006_2_complex; r_0007_complex; r_0012_fwd_complex; r_0012_rvs_complex; r_0013_complex; r_0014_complex; r_0015_complex; r_0016_1_complex; r_0016_2_complex; r_0017_complex; r_0018_1_fwd_complex; r_0018_1_rvs_complex; r_0018_2_fwd_complex; r_0018_2_rvs_complex; r_0018_3_fwd_complex; r_0018_3_rvs_complex; r_0019_complex; r_0020_1_complex; r_0020_2_complex; r_0021_complex; r_0022_complex; r_0023_fwd_complex; r_0023_rvs_complex; r_0024_1_complex; r_0024_2_complex; r_0025_complex; r_0026_1_complex; r_0026_2_complex; r_0026_3_complex; r_0026_4_complex; r_0027_fwd_complex; r_0027_rvs_complex; r_0028_complex; r_0029_complex; r_0030_complex; r_0032_complex; r_0033_1_complex; r_0033_2_complex; r_0034_complex; r_0035_complex; r_0036_complex; r_0037_complex; r_0038_complex; r_0039_complex; r_0040_complex; r_0041_complex; r_0042_1_complex; r_0042_2_complex; r_0043_1_complex; r_0043_2_complex; r_0044_complex; r_0045_complex; r_0057_complex; r_0058_complex; r_0059_complex; r_0060_fwd_complex; r_0060_rvs_complex; r_0061_complex; r_0062_1_complex; r_0062_2_complex; r_0062_3_complex; r_0063_complex; r_0064_1_complex; r_0064_2_complex; r_0064_3_complex; r_0064_4_complex; r_0065_complex; r_0066_complex; r_0067_complex; r_0068_complex; r_0069_complex; r_0072_complex; r_0073_1_fwd_complex; r_0073_1_rvs_complex; r_0073_2_fwd_complex; r_0073_2_rvs_complex; r_0074_complex; r_0075_complex; r_0076_1_complex; r_0076_2_complex; r_0077_complex; r_0078_1_complex; r_0078_2_complex; r_0079_complex; r_0080_1_complex; r_0080_2_complex; r_0081_complex; r_0082_complex; r_0083_complex; r_0084_complex; r_0085_complex; r_0086_complex; r_0087_fwd_complex; r_0087_rvs_complex; r_0088_fwd_complex; r_0088_rvs_complex; r_0089_fwd_complex; r_0089_rvs_complex; r_0090_1_complex; r_0090_2_complex; r_0091_1_complex; r_0091_2_complex; r_0092_1_fwd_complex; r_0092_1_rvs_complex; r_0092_2_fwd_complex; r_0092_2_rvs_complex; r_0093_complex; r_0095_1_complex; r_0095_2_complex; r_0095_3_complex; r_0096_complex; r_0097_1_complex; r_0097_2_complex; r_0099_fwd_complex; r_0099_rvs_complex; r_0100_complex; r_0101_complex; r_0102_complex; r_0103_fwd_complex; r_0103_rvs_complex; r_0104_fwd_complex; r_0104_rvs_complex; r_0105_complex; r_0106_complex; r_0107_complex; r_0108_complex; r_0109_complex; r_0111_complex; r_0112_1_complex; r_0112_2_complex; r_0113_complex; r_0114_complex; r_0115_complex; r_0116_1_complex.
Boundary reactions, cytoplasm, leaves the system: r_0116_2_complex; r_0116_3_complex; r_0116_4_complex; r_0117_fwd_complex; r_0117_rvs_complex; r_0118_complex; r_0119_complex; r_0120_complex; r_0121_complex; r_0122_complex; r_0123_complex; r_0124_complex; r_0125_complex; r_0126_fwd_complex; r_0126_rvs_complex; r_0127_1_fwd_complex; r_0127_1_rvs_complex; r_0127_2_fwd_complex; r_0127_2_rvs_complex; r_0128_fwd_complex; r_0128_rvs_complex; r_0129_fwd_complex; r_0129_rvs_complex; r_0130_fwd_complex; r_0130_rvs_complex; r_0131_fwd_complex; r_0131_rvs_complex; r_0132_1_fwd_complex; r_0132_1_rvs_complex; r_0132_2_fwd_complex; r_0132_2_rvs_complex; r_0133_fwd_complex; r_0133_rvs_complex; r_0134_fwd_complex; r_0134_rvs_complex; r_0135_fwd_complex; r_0135_rvs_complex; r_0137_fwd_complex; r_0137_rvs_complex; r_0138_complex; r_0139_1_complex; r_0139_2_complex; r_0140_complex; r_0142_complex; r_0143_complex; r_0144_complex; r_0145_complex; r_0146_fwd_complex; r_0146_rvs_complex; r_0147_complex; r_0148_1_complex; r_0148_2_complex; r_0149_complex; r_0150_fwd_complex; r_0150_rvs_complex; r_0151_complex; r_0152_fwd_complex; r_0152_rvs_complex; r_0153_complex; r_0154_complex; r_0155_complex; r_0156_complex; r_0157_complex; r_0158_1_complex; r_0158_2_complex; r_0159_1_complex; r_0159_2_complex; r_0160_1_complex; r_0160_2_complex; r_0161_1_complex; r_0161_2_complex; r_0162_1_complex; r_0162_2_complex; r_0163_complex; r_0164_1_complex; r_0164_2_complex; r_0165_1_complex; r_0165_2_complex; r_0166_1_complex; r_0166_2_complex; r_0166_3_complex; r_0167_1_complex; r_0167_2_complex; r_0168_1_complex; r_0168_2_complex; r_0168_3_complex; r_0169_1_complex; r_0169_2_complex; r_0169_3_complex; r_0170_1_complex; r_0170_2_complex; r_0171_1_complex; r_0171_2_complex; r_0172_1_complex; r_0172_2_complex; r_0172_3_complex; r_0173_complex; r_0174_complex; r_0175_1_complex; r_0175_2_complex; r_0176_complex; r_0177_complex; r_0178_1_complex; r_0178_2_complex; r_0179_1_complex; r_0179_2_complex; r_0179_3_complex; r_0180_1_complex; r_0180_2_complex; r_0181_1_complex; r_0181_2_complex; r_0182_1_complex; r_0182_2_complex; r_0182_3_complex; r_0183_1_complex; r_0183_2_complex; r_0184_1_complex; r_0184_2_complex; r_0185_1_complex; r_0185_2_complex; r_0186_1_complex; r_0186_2_complex; r_0186_3_complex; r_0187_1_complex; r_0187_2_complex; r_0188_complex; r_0189_fwd_complex; r_0189_rvs_complex; r_0190_fwd_complex; r_0190_rvs_complex; r_0191_complex; r_0192_1_complex; r_0192_2_complex; r_0192_3_complex; r_0192_4_complex; r_0192_5_complex; r_0192_6_complex; r_0192_7_complex; r_0192_8_complex; r_0193_1_complex; r_0193_2_complex; r_0194_complex; r_0195_1_complex; r_0195_2_complex; r_0198_1_complex; r_0198_2_complex; r_0198_3_complex; r_0198_4_complex; r_0198_5_complex; r_0198_6_complex.
Boundary reactions, cytoplasm, leaves the system: r_0199_1_complex; r_0199_2_complex; r_0201_complex; r_0202_complex; r_0203_complex; r_0204_fwd_complex; r_0204_rvs_complex; r_0205_complex; r_0206_complex; r_0207_fwd_complex; r_0207_rvs_complex; r_0208_fwd_complex; r_0208_rvs_complex; r_0209_complex; r_0210_complex; r_0211_1_complex; r_0211_2_complex; r_0212_complex; r_0213_complex; r_0214_complex; r_0215_complex; r_0216_fwd_complex; r_0216_rvs_complex; r_0217_complex; r_0218_fwd_complex; r_0218_rvs_complex; r_0219_complex; r_0220_complex; r_0221_complex; r_0222_complex; r_0223_complex; r_0224_complex; r_0225_complex; r_0226_1_complex; r_0226_2_complex; r_0226_3_complex; r_0227_1_complex; r_0227_2_complex; r_0227_3_complex; r_0228_complex; r_0229_fwd_complex; r_0229_rvs_complex; r_0230_complex; r_0231_complex; r_0233_complex; r_0234_complex; r_0235_complex; r_0236_complex; r_0237_complex; r_0238_complex; r_0239_complex; r_0240_complex; r_0241_complex; r_0242_complex; r_0243_complex; r_0244_complex; r_0249_fwd_complex; r_0249_rvs_complex; r_0250_complex; r_0252_1_complex; r_0252_2_complex; r_0253_complex; r_0254_complex; r_0255_complex; r_0256_complex; r_0259_complex; r_0260_complex; r_0261_complex; r_0262_complex; r_0263_1_complex; r_0263_2_complex; r_0264_1_complex; r_0264_2_complex; r_0265_1_complex; r_0265_2_complex; r_0266_1_complex; r_0266_2_complex; r_0267_complex; r_0268_complex; r_0269_complex; r_0270_complex; r_0271_1_complex; r_0271_2_complex; r_0272_1_complex; r_0272_2_complex; r_0272_3_complex; r_0273_complex; r_0274_complex; r_0278_complex; r_0279_complex; r_0280_fwd_complex; r_0280_rvs_complex; r_0281_1_complex; r_0281_2_complex; r_0282_1_complex; r_0282_2_complex; r_0283_1_complex; r_0283_2_complex; r_0284_1_complex; r_0284_2_complex; r_0285_1_complex; r_0285_2_complex; r_0286_1_complex; r_0286_2_complex; r_0287_1_complex; r_0287_2_complex; r_0288_1_complex; r_0288_2_complex; r_0289_1_complex; r_0289_2_complex; r_0290_1_complex; r_0290_2_complex; r_0291_1_complex; r_0291_2_complex; r_0292_1_complex; r_0292_2_complex; r_0293_1_complex; r_0293_2_complex; r_0294_1_fwd_complex; r_0294_1_rvs_complex; r_0294_2_fwd_complex; r_0294_2_rvs_complex; r_0295_1_fwd_complex; r_0295_1_rvs_complex; r_0295_2_fwd_complex; r_0295_2_rvs_complex; r_0296_1_complex; r_0296_2_complex; r_0297_1_complex; r_0297_2_complex; r_0298_1_complex; r_0298_2_complex; r_0299_1_complex; r_0299_2_complex; r_0300_1_complex; r_0300_2_complex; r_0301_complex; r_0302_fwd_complex; r_0302_rvs_complex; r_0303_fwd_complex; r_0303_rvs_complex; r_0304_complex; r_0306_1_complex; r_0306_2_complex; r_0307_1_complex; r_0307_2_complex; r_0308_1_complex; r_0308_2_complex; r_0309_complex; r_0310_complex.
Boundary reactions, cytoplasm, leaves the system: r_0311_complex; r_0312_complex; r_0313_complex; r_0314_complex; r_0315_complex; r_0317_complex; r_0318_complex; r_0319_fwd_complex; r_0319_rvs_complex; r_0320_complex; r_0321_complex; r_0322_fwd_complex; r_0322_rvs_complex; r_0323_1_complex; r_0323_2_complex; r_0326_fwd_complex; r_0326_rvs_complex; r_0327_complex; r_0328_complex; r_0329_complex; r_0330_fwd_complex; r_0330_rvs_complex; r_0331_complex; r_0332_complex; r_0334_complex; r_0335_fwd_complex; r_0335_rvs_complex; r_0340_fwd_complex; r_0340_rvs_complex; r_0341_fwd_complex; r_0341_rvs_complex; r_0342_complex; r_0343_complex; r_0344_complex; r_0345_complex; r_0346_complex; r_0347_complex; r_0348_complex; r_0349_fwd_complex; r_0349_rvs_complex; r_0350_complex; r_0351_complex; r_0352_complex; r_0353_complex; r_0354_1_complex; r_0354_2_complex; r_0355_complex; r_0356_fwd_complex; r_0356_rvs_complex; r_0357_complex; r_0358_complex; r_0359_complex; r_0360_complex; r_0361_complex; r_0362_1_complex; r_0362_2_complex; r_0362_3_complex; r_0362_4_complex; r_0363_complex; r_0364_1_complex; r_0364_2_complex; r_0365_complex; r_0366_1_fwd_complex; r_0366_1_rvs_complex; r_0366_2_fwd_complex; r_0366_2_rvs_complex; r_0366_3_fwd_complex; r_0366_3_rvs_complex; r_0366_4_fwd_complex; r_0366_4_rvs_complex; r_0366_5_fwd_complex; r_0366_5_rvs_complex; r_0368_1_complex; r_0368_2_complex; r_0369_complex; r_0370_1_complex; r_0370_2_complex; r_0370_3_complex; r_0370_4_complex; r_0370_5_complex; r_0373_complex; r_0399_fwd_complex; r_0399_rvs_complex; r_0400_fwd_complex; r_0400_rvs_complex; r_0402_fwd_complex; r_0402_rvs_complex; r_0410_fwd_complex; r_0410_rvs_complex; r_0412_fwd_complex; r_0412_rvs_complex; r_0436_complex; r_0437_1_complex; r_0437_2_complex; r_0438_1_complex; r_0438_2_complex; r_0438_3_complex; r_0438_4_complex; r_0438_5_complex; r_0439_1_complex; r_0439_2_complex; r_0440_complex; r_0441_complex; r_0442_complex; r_0443_complex; r_0445_complex; r_0446_fwd_complex; r_0446_rvs_complex; r_0447_fwd_complex; r_0447_rvs_complex; r_0448_1_complex; r_0448_2_complex; r_0449_complex; r_0450_fwd_complex; r_0450_rvs_complex; r_0451_fwd_complex; r_0451_rvs_complex; r_0452_fwd_complex; r_0452_rvs_complex; r_0453_complex; r_0454_fwd_complex; r_0454_rvs_complex; r_0455_fwd_complex; r_0455_rvs_complex; r_0457_complex; r_0458_complex; r_0459_complex; r_0460_complex; r_0462_complex; r_0463_complex; r_0464_complex; r_0466_complex; r_0467_fwd_complex; r_0467_rvs_complex; r_0468_complex; r_0469_complex; r_0470_complex; r_0471_1_complex; r_0471_2_complex; r_0472_complex; r_0473_complex; r_0475_1_complex; r_0475_2_complex; r_0476_complex; r_0477_1_complex; r_0477_2_complex; r_0478_complex; r_0479_complex; r_0480_complex; r_0481_1_complex.
Boundary reactions, cytoplasm, leaves the system: r_0481_2_complex; r_0481_3_complex; r_0481_4_complex; r_0482_complex; r_0483_1_fwd_complex; r_0483_1_rvs_complex; r_0483_2_fwd_complex; r_0483_2_rvs_complex; r_0483_3_fwd_complex; r_0483_3_rvs_complex; r_0483_4_fwd_complex; r_0483_4_rvs_complex; r_0483_5_fwd_complex; r_0483_5_rvs_complex; r_0483_6_fwd_complex; r_0483_6_rvs_complex; r_0484_fwd_complex; r_0484_rvs_complex; r_0485_complex; r_0486_1_fwd_complex; r_0486_1_rvs_complex; r_0486_2_fwd_complex; r_0486_2_rvs_complex; r_0486_3_fwd_complex; r_0486_3_rvs_complex; r_0487_complex; r_0488_complex; r_0489_1_complex; r_0489_2_complex; r_0490_complex; r_0491_1_complex; r_0491_2_complex; r_0492_complex; r_0497_complex; r_0499_complex; r_0501_complex; r_0502_fwd_complex; r_0502_rvs_complex; r_0503_fwd_complex; r_0503_rvs_complex; r_0504_complex; r_0505_1_complex; r_0505_2_complex; r_0506_complex; r_0507_complex; r_0508_complex; r_0509_complex; r_0510_1_complex; r_0510_2_complex; r_0510_3_complex; r_0510_4_complex; r_0511_complex; r_0512_1_complex; r_0512_2_complex; r_0514_complex; r_0518_fwd_complex; r_0518_rvs_complex; r_0519_fwd_complex; r_0519_rvs_complex; r_0520_fwd_complex; r_0520_rvs_complex; r_0521_fwd_complex; r_0521_rvs_complex; r_0522_fwd_complex; r_0522_rvs_complex; r_0523_1_fwd_complex; r_0523_1_rvs_complex; r_0523_2_fwd_complex; r_0523_2_rvs_complex; r_0524_complex; r_0525_complex; r_0526_complex; r_0527_complex; r_0528_complex; r_0529_fwd_complex; r_0529_rvs_complex; r_0530_1_complex; r_0530_2_complex; r_0531_complex; r_0532_complex; r_0533_1_complex; r_0533_2_complex; r_0533_3_complex; r_0534_1_complex; r_0534_2_complex; r_0534_3_complex; r_0534_4_complex; r_0535_1_complex; r_0535_2_complex; r_0535_3_complex; r_0536_complex; r_0537_complex; r_0538_complex; r_0539_complex; r_0540_complex; r_0541_complex; r_0542_1_fwd_complex; r_0542_1_rvs_complex; r_0542_2_fwd_complex; r_0542_2_rvs_complex; r_0543_1_complex; r_0543_2_complex; r_0544_1_complex; r_0544_2_complex; r_0545_complex; r_0546_complex; r_0547_complex; r_0548_complex; r_0549_complex; r_0550_1_complex; r_0550_2_complex; r_0551_complex; r_0552_1_complex; r_0552_2_complex; r_0553_complex; r_0554_complex; r_0555_complex; r_0556_complex; r_0557_complex; r_0558_1_complex; r_0558_2_complex; r_0559_complex; r_0560_complex; r_0561_1_complex; r_0561_2_complex; r_0561_3_complex; r_0562_complex; r_0563_complex; r_0564_complex; r_0565_1_complex; r_0565_2_complex; r_0565_3_complex; r_0566_complex; r_0567_1_complex; r_0567_2_complex; r_0567_3_complex; r_0568_complex; r_0569_complex; r_0570_1_fwd_complex; r_0570_1_rvs_complex; r_0570_2_fwd_complex; r_0570_2_rvs_complex; r_0571_complex; r_0572_complex; r_0573_complex; r_0574_complex; r_0575_complex; r_0596_complex; r_0597_complex; r_0598_complex.
Boundary reactions, cytoplasm, leaves the system: r_0599_complex; r_0600_complex; r_0601_complex; r_0602_complex; r_0603_complex; r_0604_complex; r_0605_complex; r_0606_complex; r_0607_complex; r_0608_complex; r_0609_complex; r_0610_complex; r_0611_complex; r_0612_complex; r_0613_complex; r_0614_complex; r_0615_complex; r_0616_complex; r_0617_complex; r_0618_complex; r_0619_complex; r_0620_complex; r_0621_complex; r_0622_complex; r_0623_complex; r_0624_complex; r_0625_complex; r_0626_complex; r_0627_complex; r_0628_complex; r_0629_complex; r_0630_complex; r_0631_complex; r_0632_complex; r_0633_complex; r_0634_complex; r_0635_complex; r_0636_complex; r_0637_complex; r_0638_complex; r_0639_complex; r_0640_complex; r_0641_complex; r_0642_complex; r_0643_complex; r_0644_complex; r_0645_complex; r_0646_complex; r_0647_complex; r_0648_complex; r_0649_complex; r_0650_complex; r_0651_complex; r_0652_complex; r_0653_complex; r_0654_complex; r_0655_complex; r_0656_complex; r_0657_complex; r_0658_complex; r_0659_fwd_complex; r_0659_rvs_complex; r_0661_complex; r_0662_complex; r_0663_fwd_complex; r_0663_rvs_complex; r_0664_fwd_complex; r_0664_rvs_complex; r_0665_complex; r_0666_complex; r_0667_fwd_complex; r_0667_rvs_complex; r_0668_fwd_complex; r_0668_rvs_complex; r_0669_complex; r_0670_complex; r_0671_complex; r_0672_fwd_complex; r_0672_rvs_complex; r_0673_fwd_complex; r_0673_rvs_complex; r_0674_fwd_complex; r_0674_rvs_complex; r_0675_complex; r_0676_fwd_complex; r_0676_rvs_complex; r_0678_complex; r_0679_complex; r_0680_1_complex; r_0680_2_complex; r_0680_3_complex; r_0680_4_complex; r_0681_complex; r_0682_complex; r_0683_complex; r_0687_complex; r_0688_1_complex; r_0688_2_complex; r_0689_complex; r_0690_complex; r_0691_complex; r_0692_complex; r_0693_complex; r_0694_complex; r_0695_complex; r_0696_complex; r_0697_complex; r_0698_complex; r_0699_fwd_complex; r_0699_rvs_complex; r_0700_fwd_complex; r_0700_rvs_complex; r_0701_complex; r_0702_complex; r_0703_fwd_complex; r_0703_rvs_complex; r_0704_fwd_complex; r_0704_rvs_complex; r_0705_fwd_complex; r_0705_rvs_complex; r_0706_fwd_complex; r_0706_rvs_complex; r_0707_fwd_complex; r_0707_rvs_complex; r_0708_fwd_complex; r_0708_rvs_complex; r_0711_complex; r_0712_complex; r_0713_fwd_complex; r_0713_rvs_complex; r_0714_fwd_complex; r_0714_rvs_complex; r_0715_fwd_complex; r_0715_rvs_complex; r_0716_1_complex; r_0716_2_complex; r_0717_complex; r_0718_complex; r_0719_complex; r_0721_fwd_complex; r_0721_rvs_complex; r_0722_complex; r_0723_fwd_complex; r_0723_rvs_complex; r_0724_fwd_complex; r_0724_rvs_complex; r_0725_fwd_complex; r_0725_rvs_complex; r_0726_1_complex; r_0726_2_complex.
Boundary reactions, cytoplasm, leaves the system: r_0727_complex; r_0728_complex; r_0729_complex; r_0730_complex; r_0731_complex; r_0732_fwd_complex; r_0732_rvs_complex; r_0733_fwd_complex; r_0733_rvs_complex; r_0734_complex; r_0735_complex; r_0736_complex; r_0737_complex; r_0738_complex; r_0739_complex; r_0747_1_complex; r_0747_2_complex; r_0748_1_complex; r_0748_2_complex; r_0749_1_complex; r_0749_2_complex; r_0750_1_complex; r_0750_2_complex; r_0751_1_complex; r_0751_2_complex; r_0752_1_complex; r_0752_2_complex; r_0753_1_complex; r_0753_2_complex; r_0754_1_complex; r_0754_2_complex; r_0755_1_complex; r_0755_2_complex; r_0756_1_complex; r_0756_2_complex; r_0757_1_complex; r_0757_2_complex; r_0758_complex; r_0759_complex; r_0760_fwd_complex; r_0760_rvs_complex; r_0761_1_fwd_complex; r_0761_1_rvs_complex; r_0761_2_fwd_complex; r_0761_2_rvs_complex; r_0762_complex; r_0763_complex; r_0764_complex; r_0765_1_complex; r_0765_2_complex; r_0766_1_complex; r_0766_2_complex; r_0766_3_complex; r_0767_1_complex; r_0767_2_complex; r_0767_3_complex; r_0767_4_complex; r_0767_5_complex; r_0768_complex; r_0769_fwd_complex; r_0769_rvs_complex; r_0770_1_complex; r_0770_2_complex; r_0771_1_complex; r_0771_2_complex; r_0772_1_complex; r_0772_2_complex; r_0772_3_complex; r_0773_complex; r_0774_complex; r_0775_complex; r_0781_complex; r_0782_complex; r_0783_1_complex; r_0783_2_complex; r_0784_1_complex; r_0784_2_complex; r_0785_1_complex; r_0785_2_complex; r_0786_complex; r_0787_complex; r_0788_complex; r_0789_complex; r_0790_complex; r_0791_complex; r_0792_complex; r_0793_complex; r_0795_complex; r_0796_complex; r_0797_complex; r_0798_complex; r_0799_complex; r_0800_complex; r_0801_complex; r_0802_fwd_complex; r_0802_rvs_complex; r_0803_fwd_complex; r_0803_rvs_complex; r_0804_1_complex; r_0804_2_complex; r_0804_3_complex; r_0805_complex; r_0806_complex; r_0807_complex; r_0810_complex; r_0811_complex; r_0812_complex; r_0813_complex; r_0815_1_fwd_complex; r_0815_1_rvs_complex; r_0815_2_fwd_complex; r_0815_2_rvs_complex; r_0815_3_fwd_complex; r_0815_3_rvs_complex; r_0816_complex; r_0817_complex; r_0818_complex; r_0819_complex; r_0820_1_fwd_complex; r_0820_1_rvs_complex; r_0820_2_fwd_complex; r_0820_2_rvs_complex; r_0821_complex; r_0831_complex; r_0832_complex; r_0841_complex; r_0842_complex; r_0843_complex; r_0844_complex; r_0845_complex; r_0847_complex; r_0848_complex; r_0849_complex; r_0850_complex; r_0851_fwd_complex; r_0851_rvs_complex; r_0852_complex; r_0853_complex; r_0854_complex; r_0855_complex; r_0882_fwd_complex; r_0882_rvs_complex; r_0883_1_complex; r_0883_2_complex; r_0884_complex; r_0885_complex; r_0886_1_complex; r_0886_2_complex; r_0887_1_complex; r_0887_2_complex.
Boundary reactions, cytoplasm, leaves the system: r_0888_1_fwd_complex; r_0888_1_rvs_complex; r_0888_2_fwd_complex; r_0888_2_rvs_complex; r_0889_1_complex; r_0889_2_complex; r_0890_fwd_complex; r_0890_rvs_complex; r_0891_1_complex; r_0891_2_complex; r_0892_fwd_complex; r_0892_rvs_complex; r_0893_1_fwd_complex; r_0893_1_rvs_complex; r_0893_2_fwd_complex; r_0893_2_rvs_complex; r_0902_fwd_complex; r_0902_rvs_complex; r_0903_1_complex; r_0903_2_complex; r_0903_3_complex; r_0904_complex; r_0905_complex; r_0906_1_complex; r_0906_2_complex; r_0906_3_complex; r_0906_4_complex; r_0907_1_fwd_complex; r_0907_1_rvs_complex; r_0907_2_fwd_complex; r_0907_2_rvs_complex; r_0907_3_fwd_complex; r_0907_3_rvs_complex; r_0908_complex; r_0909_complex; r_0910_complex; r_0911_complex; r_0912_1_fwd_complex; r_0912_1_rvs_complex; r_0912_2_fwd_complex; r_0912_2_rvs_complex; r_0913_complex; r_0914_complex; r_0915_complex; r_0916_1_complex; r_0916_2_complex; r_0916_3_complex; r_0916_4_complex; r_0916_5_complex; r_0917_complex; r_0918_complex; r_0919_complex; r_0920_complex; r_0921_complex; r_0922_complex; r_0929_complex; r_0935_complex; r_0936_complex; r_0937_complex; r_0938_complex; r_0939_complex; r_0940_complex; r_0941_complex; r_0942_complex; r_0943_complex; r_0949_fwd_complex; r_0949_rvs_complex; r_0950_fwd_complex; r_0950_rvs_complex; r_0951_fwd_complex; r_0951_rvs_complex; r_0953_complex; r_0954_complex; r_0955_fwd_complex; r_0955_rvs_complex; r_0956_complex; r_0957_complex; r_0958_1_complex; r_0958_2_complex; r_0959_1_complex; r_0959_2_complex; r_0959_3_complex; r_0960_1_complex; r_0960_2_complex; r_0960_3_complex; r_0961_complex; r_0962_1_complex; r_0962_2_complex; r_0963_complex; r_0964_complex; r_0965_complex; r_0966_complex; r_0967_complex; r_0968_complex; r_0969_complex; r_0970_complex; r_0971_complex; r_0972_complex; r_0973_complex; r_0974_1_complex; r_0974_2_complex; r_0974_3_complex; r_0974_4_complex; r_0975_1_complex; r_0975_2_complex; r_0975_3_complex; r_0975_4_complex; r_0976_1_complex; r_0976_2_complex; r_0976_3_complex; r_0976_4_complex; r_0977_1_complex; r_0977_2_complex; r_0977_3_complex; r_0977_4_complex; r_0978_1_complex; r_0978_2_complex; r_0978_3_complex; r_0978_4_complex; r_0979_1_complex; r_0979_2_complex; r_0979_3_complex; r_0979_4_complex; r_0982_fwd_complex; r_0982_rvs_complex; r_0983_complex; r_0984_fwd_complex; r_0984_rvs_complex; r_0985_complex; r_0986_complex; r_0987_fwd_complex; r_0987_rvs_complex; r_0988_complex; r_0989_complex; r_0990_fwd_complex; r_0990_rvs_complex; r_0992_1_complex; r_0992_2_complex; r_0993_1_complex; r_0993_2_complex; r_0995_1_complex; r_0995_2_complex; r_0996_complex; r_0997_complex; r_0998_complex; r_0999_complex; r_1000_fwd_complex; r_1000_rvs_complex; r_1001_complex; r_1002_complex.
Boundary reactions, cytoplasm, leaves the system: r_1003_complex; r_1004_1_complex; r_1004_2_complex; r_1005_1_complex; r_1005_2_complex; r_1006_1_complex; r_1006_2_complex; r_1007_1_complex; r_1007_2_complex; r_1010_complex; r_1011_complex; r_1012_complex; r_1021_1_fwd_complex; r_1021_1_rvs_complex; r_1021_2_fwd_complex; r_1021_2_rvs_complex; r_1021_3_fwd_complex; r_1021_3_rvs_complex; r_1022_complex; r_1023_complex; r_1024_complex; r_1025_complex; r_1026_complex; r_1027_complex; r_1028_complex; r_1029_complex; r_1030_complex; r_1031_1_fwd_complex; r_1031_1_rvs_complex; r_1031_2_fwd_complex; r_1031_2_rvs_complex; r_1032_complex; r_1033_complex; r_1034_complex; r_1035_complex; r_1036_complex; r_1037_1_complex; r_1037_2_complex; r_1038_1_complex; r_1038_2_complex; r_1038_3_complex; r_1039_1_complex; r_1039_2_complex; r_1040_complex; r_1041_complex; r_1042_complex; r_1043_complex; r_1045_complex; r_1046_complex; r_1047_complex; r_1048_1_fwd_complex; r_1048_1_rvs_complex; r_1048_2_fwd_complex; r_1048_2_rvs_complex; r_1049_1_fwd_complex; r_1049_1_rvs_complex; r_1049_2_fwd_complex; r_1049_2_rvs_complex; r_1050_1_fwd_complex; r_1050_1_rvs_complex; r_1050_2_fwd_complex; r_1050_2_rvs_complex; r_1051_1_complex; r_1051_2_complex; r_1054_fwd_complex; r_1054_rvs_complex; r_1055_complex; r_1056_complex; r_1057_complex; r_1058_complex; r_1063_fwd_complex; r_1063_rvs_complex; r_1065_complex; r_1066_complex; r_1067_complex; r_1068_complex; r_1069_fwd_complex; r_1069_rvs_complex; r_1070_fwd_complex; r_1070_rvs_complex; r_1071_fwd_complex; r_1071_rvs_complex; r_1072_complex; r_1073_complex; r_1074_complex; r_1075_complex; r_1076_complex; r_1077_1_complex; r_1077_2_complex; r_1078_1_complex; r_1078_2_complex; r_1079_complex; r_1080_complex; r_1081_complex; r_1082_complex; r_1083_complex; r_1084_1_fwd_complex; r_1084_1_rvs_complex; r_1084_2_fwd_complex; r_1084_2_rvs_complex; r_1085_complex; r_1086_complex; r_1087_fwd_complex; r_1087_rvs_complex; r_1088_fwd_complex; r_1088_rvs_complex; r_1089_complex; r_1090_complex; r_1091_complex; r_1092_complex; r_1093_complex; r_1094_complex; r_1095_1_fwd_complex; r_1095_1_rvs_complex; r_1095_2_fwd_complex; r_1095_2_rvs_complex; r_1095_3_fwd_complex; r_1095_3_rvs_complex; r_1095_4_fwd_complex; r_1095_4_rvs_complex; r_1099_1_fwd_complex; r_1099_1_rvs_complex; r_1099_2_fwd_complex; r_1099_2_rvs_complex; r_1101_1_complex; r_1101_2_complex; r_1102_complex; r_1104_fwd_complex; r_1104_rvs_complex; r_1106_fwd_complex; r_1106_rvs_complex; r_1108_1_complex; r_1108_2_complex; r_1108_3_complex; r_1108_4_complex; r_1109_complex; r_1110_1_fwd_complex; r_1110_1_rvs_complex; r_1110_2_fwd_complex; r_1110_2_rvs_complex; r_1110_3_fwd_complex; r_1110_3_rvs_complex; r_1111_complex; r_1112_fwd_complex; r_1112_rvs_complex; r_1113_complex; r_1114_complex; r_1115_1_fwd_complex; r_1115_1_rvs_complex; r_1115_2_fwd_complex.
Boundary reactions, cytoplasm, leaves the system: r_1115_2_rvs_complex; r_1115_3_fwd_complex; r_1115_3_rvs_complex; r_1115_4_fwd_complex; r_1115_4_rvs_complex; r_1116_complex; r_1118_complex; r_1119_complex; r_1120_complex; r_1125_complex; r_1126_fwd_complex; r_1126_rvs_complex; r_1127_fwd_complex; r_1127_rvs_complex; r_1128_fwd_complex; r_1128_rvs_complex; r_1129_complex; r_1130_complex; r_1131_complex; r_1132_complex; r_1133_1_complex; r_1133_2_complex; r_1133_3_complex; r_1133_4_complex; r_1134_1_complex; r_1134_10_complex; r_1134_11_complex; r_1134_12_complex; r_1134_13_complex; r_1134_14_complex; r_1134_15_complex; r_1134_2_complex; r_1134_3_complex; r_1134_4_complex; r_1134_5_complex; r_1134_6_complex; r_1134_7_complex; r_1134_8_complex; r_1134_9_complex; r_1135_1_complex; r_1135_2_complex; r_1135_3_complex; r_1135_4_complex; r_1135_5_complex; r_1135_6_complex; r_1136_fwd_complex; r_1136_rvs_complex; r_1139_1_complex; r_1139_10_complex; r_1139_11_complex; r_1139_12_complex; r_1139_13_complex; r_1139_14_complex; r_1139_15_complex; r_1139_2_complex; r_1139_3_complex; r_1139_4_complex; r_1139_5_complex; r_1139_6_complex; r_1139_7_complex; r_1139_8_complex; r_1139_9_complex; r_1146_1_fwd_complex; r_1146_1_rvs_complex; r_1146_2_fwd_complex; r_1146_2_rvs_complex; r_1147_1_fwd_complex; r_1147_1_rvs_complex; r_1147_2_fwd_complex; r_1147_2_rvs_complex; r_1148_1_fwd_complex; r_1148_1_rvs_complex; r_1148_2_fwd_complex; r_1148_2_rvs_complex; r_1149_fwd_complex; r_1149_rvs_complex; r_1151_complex; r_1161_1_fwd_complex; r_1161_1_rvs_complex; r_1161_2_fwd_complex; r_1161_2_rvs_complex; r_1162_1_fwd_complex; r_1162_1_rvs_complex; r_1162_2_fwd_complex; r_1162_2_rvs_complex; r_1165_complex; r_1166_1_complex; r_1166_10_complex; r_1166_11_complex; r_1166_12_complex; r_1166_13_complex; r_1166_14_complex; r_1166_15_complex; r_1166_16_complex; r_1166_17_complex; r_1166_18_complex; r_1166_19_complex; r_1166_2_complex; r_1166_20_complex; r_1166_3_complex; r_1166_4_complex; r_1166_5_complex; r_1166_6_complex; r_1166_7_complex; r_1166_8_complex; r_1166_9_complex; r_1167_complex; r_1168_1_fwd_complex; r_1168_1_rvs_complex; r_1168_2_fwd_complex; r_1168_2_rvs_complex; r_1169_fwd_complex; r_1169_rvs_complex; r_1170_fwd_complex; r_1170_rvs_complex; r_1171_1_complex; r_1171_2_complex; r_1171_3_complex; r_1172_1_complex; r_1172_2_complex; r_1173_1_fwd_complex; r_1173_1_rvs_complex; r_1173_2_fwd_complex; r_1173_2_rvs_complex; r_1173_3_fwd_complex; r_1173_3_rvs_complex; r_1173_4_fwd_complex; r_1173_4_rvs_complex; r_1173_5_fwd_complex; r_1173_5_rvs_complex; r_1175_complex; r_1176_1_fwd_complex; r_1176_1_rvs_complex; r_1176_2_fwd_complex; r_1176_2_rvs_complex; r_1176_3_fwd_complex; r_1176_3_rvs_complex; r_1176_4_fwd_complex; r_1176_4_rvs_complex; r_1177_1_complex; r_1177_2_complex; r_1178_1_complex; r_1178_2_complex; r_1179_1_complex; r_1179_2_complex; r_1183_1_fwd_complex; r_1183_1_rvs_complex; r_1183_2_fwd_complex; r_1183_2_rvs_complex; r_1183_3_fwd_complex.
Boundary reactions, cytoplasm, leaves the system: r_1183_3_rvs_complex; r_1183_4_fwd_complex; r_1183_4_rvs_complex; r_1183_5_fwd_complex; r_1183_5_rvs_complex; r_1183_6_fwd_complex; r_1183_6_rvs_complex; r_1183_7_fwd_complex; r_1183_7_rvs_complex; r_1184_1_fwd_complex; r_1184_1_rvs_complex; r_1184_2_fwd_complex; r_1184_2_rvs_complex; r_1184_3_fwd_complex; r_1184_3_rvs_complex; r_1185_1_complex; r_1185_2_complex; r_1186_1_fwd_complex; r_1186_1_rvs_complex; r_1186_2_fwd_complex; r_1186_2_rvs_complex; r_1186_3_fwd_complex; r_1186_3_rvs_complex; r_1186_4_fwd_complex; r_1186_4_rvs_complex; r_1187_complex; r_1188_1_complex; r_1188_2_complex; r_1189_complex; r_1190_1_fwd_complex; r_1190_1_rvs_complex; r_1190_2_fwd_complex; r_1190_2_rvs_complex; r_1190_3_fwd_complex; r_1190_3_rvs_complex; r_1191_fwd_complex; r_1191_rvs_complex; r_1192_1_fwd_complex; r_1192_1_rvs_complex; r_1192_2_fwd_complex; r_1192_2_rvs_complex; r_1192_3_fwd_complex; r_1192_3_rvs_complex; r_1192_4_fwd_complex; r_1192_4_rvs_complex; r_1192_5_fwd_complex; r_1192_5_rvs_complex; r_1192_6_fwd_complex; r_1192_6_rvs_complex; r_1192_7_fwd_complex; r_1192_7_rvs_complex; r_1193_complex; r_1194_complex; r_1195_complex; r_1196_1_fwd_complex; r_1196_1_rvs_complex; r_1196_2_fwd_complex; r_1196_2_rvs_complex; r_1196_3_fwd_complex; r_1196_3_rvs_complex; r_1196_4_fwd_complex; r_1196_4_rvs_complex; r_1197_complex; r_1198_1_complex; r_1198_2_complex; r_1199_1_fwd_complex; r_1199_1_rvs_complex; r_1199_2_fwd_complex; r_1199_2_rvs_complex; r_1199_3_fwd_complex; r_1199_3_rvs_complex; r_1199_4_fwd_complex; r_1199_4_rvs_complex; r_1200_1_complex; r_1200_2_complex; r_1200_3_complex; r_1200_4_complex; r_1201_1_fwd_complex; r_1201_1_rvs_complex; r_1201_2_fwd_complex; r_1201_2_rvs_complex; r_1201_3_fwd_complex; r_1201_3_rvs_complex; r_1202_fwd_complex; r_1202_rvs_complex; r_1203_complex; r_1204_1_complex; r_1204_2_complex; r_1205_1_fwd_complex; r_1205_1_rvs_complex; r_1205_2_fwd_complex; r_1205_2_rvs_complex; r_1205_3_fwd_complex; r_1205_3_rvs_complex; r_1205_4_fwd_complex; r_1205_4_rvs_complex; r_1205_5_fwd_complex; r_1205_5_rvs_complex; r_1206_fwd_complex; r_1206_rvs_complex; r_1207_complex; r_1208_fwd_complex; r_1208_rvs_complex; r_1209_complex; r_1210_1_complex; r_1210_2_complex; r_1211_1_fwd_complex; r_1211_1_rvs_complex; r_1211_2_fwd_complex; r_1211_2_rvs_complex; r_1211_3_fwd_complex; r_1211_3_rvs_complex; r_1211_4_fwd_complex; r_1211_4_rvs_complex; r_1211_5_fwd_complex; r_1211_5_rvs_complex; r_1211_6_fwd_complex; r_1211_6_rvs_complex; r_1212_1_complex; r_1212_2_complex; r_1212_3_complex; r_1212_4_complex; r_1213_1_fwd_complex; r_1213_1_rvs_complex; r_1213_2_fwd_complex; r_1213_2_rvs_complex; r_1214_1_fwd_complex; r_1214_1_rvs_complex; r_1214_2_fwd_complex; r_1214_2_rvs_complex; r_1214_3_fwd_complex; r_1214_3_rvs_complex; r_1214_4_fwd_complex; r_1214_4_rvs_complex; r_1214_5_fwd_complex; r_1214_5_rvs_complex; r_1214_6_fwd_complex; r_1214_6_rvs_complex; r_1214_7_fwd_complex; r_1214_7_rvs_complex; r_1215_1_fwd_complex; r_1215_1_rvs_complex; r_1215_2_fwd_complex; r_1215_2_rvs_complex; r_1215_3_fwd_complex; r_1215_3_rvs_complex; r_1215_4_fwd_complex; r_1215_4_rvs_complex; r_1215_5_fwd_complex; r_1215_5_rvs_complex.